# Ubiquinone and other terpenoid-quinone biosynthesis - Helicobacter cinaedi CCUG 18818 = ATCC BAA-847
KEGG pathway hcb00130
Organism: Helicobacter cinaedi CCUG 18818 = ATCC BAA-847 (Prokaryotes > Bacteria > Campylobacterota > Helicobacter)
Genes are placed on KEGG's reference pathway by orthology. The organism may not use every step.
Class: Metabolism > Metabolism of cofactors and vitamins

## Menaquinone biosynthesis, modified futalosine pathway (module M00931, complete in this genome)
Step 1: Chorismate => 3-[(1-Carboxyvinyl)oxy]benzoate. Chorismate <=> 3-[(1-Carboxyvinyl)oxy]benzoate + H2O (R10666, EC 4.2.1.151). Catalysed by chorismate dehydratase: HCBAA847_1987.
Step 2: 3-[(1-Carboxyvinyl)oxy]benzoate => 6-Amino-6-deoxyfutalosine. S-Adenosyl-L-methionine + 3-[(1-Carboxyvinyl)oxy]benzoate + H2O <=> 6-Amino-6-deoxyfutalosine + L-Methionine + HCO3- (R10667, EC 2.5.1.120). Catalysed by aminodeoxyfutalosine synthase: HCBAA847_0068.
Step 3: 6-Amino-6-deoxyfutalosine => Dehypoxanthine futalosine. 6-Amino-6-deoxyfutalosine + H2O <=> Dehypoxanthine futalosine + Adenine (R10668, EC 3.2.2.30). Catalysed by adenosylhomocysteine/aminodeoxyfutalosine nucleosidase: HCBAA847_2120, HCBAA847_2121.
Step 4: Dehypoxanthine futalosine => Cyclic dehypoxanthine futalosine. Dehypoxanthine futalosine + S-Adenosyl-L-methionine <=> Cyclic dehypoxanthine futalosine + 5'-Deoxyadenosine + L-Methionine (R08588, EC 1.21.98.1). Catalysed by cyclic dehypoxanthinyl futalosine synthase: HCBAA847_0124.
Step 5: Cyclic dehypoxanthine futalosine => 1,4-Dihydroxy-6-naphthoate. Cyclic dehypoxanthine futalosine <=> 1,4-Dihydroxy-6-naphthoate + Glycerone (R08589, EC 4.1.99.29). Catalysed by 5,8-dihydroxy-2-naphthoate synthase: HCBAA847_0261.

## Further reactions
- 4-Hydroxybenzoate + all-trans-Polyprenyl diphosphate => 4-Hydroxy-3-polyprenylbenzoate. all-trans-Polyprenyl diphosphate + 4-Hydroxybenzoate <=> 4-Hydroxy-3-polyprenylbenzoate + Diphosphate (R05000, EC 2.5.1.39). Catalysed by 4-hydroxybenzoate polyprenyltransferase: ubiA (HCBAA847_1118).
- 2-Methoxy-6-all-trans-polyprenyl-1,4-benzoquinol => 5-Methoxy-2-methyl-3-(all-trans-polyprenyl)benzene-1,4-diol. S-Adenosyl-L-methionine + 2-Methoxy-6-all-trans-polyprenyl-1,4-benzoquinol <=> S-Adenosyl-L-homocysteine + 5-Methoxy-2-methyl-3-(all-trans-polyprenyl)benzene-1,4-diol (R09737, EC 2.1.1.201). Catalysed by demethylmenaquinone methyltransferase / 2-methoxy-6-polyprenyl-1,4-benzoquinol methylase: HCBAA847_1103.
- Demethylmenaquinol => Menaquinol. Demethylmenaquinol + S-Adenosyl-L-methionine <=> Menaquinol + S-Adenosyl-L-homocysteine (R09736, EC 2.1.1.163). Catalysed by demethylmenaquinone methyltransferase / 2-methoxy-6-polyprenyl-1,4-benzoquinol methylase: HCBAA847_1103.
- 4-Hydroxy-3-polyprenylbenzoate => 2-Polyprenylphenol. 2-Polyprenylphenol + CO2 <=> 4-Hydroxy-3-polyprenylbenzoate (R04985, EC 4.1.1.98). Catalysed by 4-hydroxy-3-polyprenylbenzoate decarboxylase: yigC (HCBAA847_1721); flavin prenyltransferase: ubiD (HCBAA847_0947).
- 6-Amino-6-deoxyfutalosine => Futalosine. 6-Amino-6-deoxyfutalosine + H2O <=> Futalosine + Ammonia (R10695, EC 3.5.4.40). Catalysed by aminodeoxyfutalosine deaminase: HCBAA847_0977.
- 2-Polyprenyl-6-methoxy-1,4-benzoquinone + S-Adenosyl-L-methionine <=> 2-Polyprenyl-3-methyl-6-methoxy-1,4-benzoquinone + S-Adenosyl-L-homocysteine (R08774). Catalysed by demethylmenaquinone methyltransferase / 2-methoxy-6-polyprenyl-1,4-benzoquinol methylase: HCBAA847_1103.

## Modules complete in this genome
- Menaquinone biosynthesis, modified futalosine pathway (M00931)
